# Cardiolipin Biosynthesis CL(a-13:0/18:2(9Z,11Z)/a-15:0/a-13:0)[rac] (SMP0406414)

Organism: Mus musculus
Category: Metabolite Pathway / Metabolic

## Description
Cardiolipin (CL) is an important component of the inner mitochondrial membrane where it constitutes about 20% of the total lipid composition. It is essential for the optimal function of numerous enzymes that are involved in mitochondrial energy metabolism (Wikipedia). Cardiolipin biosynthesis occurs mainly in the mitochondria, but there also exists an alternative synthesis route for CDP-diacylglycerol that takes place in the endoplasmic reticulum. This second route may supplement this pathway. All membrane-localized enzymes are coloured dark green in the image. First, dihydroxyacetone phosphate (or glycerone phosphate) from glycolysis is used by the cytosolic enzyme glycerol-3-phosphate dehydrogenase [NAD(+)] to synthesize sn-glycerol 3-phosphate. Second, the mitochondrial outer membrane enzyme glycerol-3-phosphate acyltransferase esterifies an acyl-group to the sn-1 position of sn-glycerol 3-phosphate to form 1-acyl-sn-glycerol 3-phosphate (lysophosphatidic acid or LPA). Third, the enzyme 1-acyl-sn-glycerol-3-phosphate acyltransferase converts LPA into phosphatidic acid (PA or 1,2-diacyl-sn-glycerol 3-phosphate) by esterifying an acyl-group to the sn-2 position of the glycerol backbone. PA is then transferred to the inner mitochondrial membrane to continue cardiolipin synthesis. Fourth, magnesium-dependent phosphatidate cytidylyltransferase catalyzes the conversion of PA into CDP-diacylglycerol. Fifth, CDP-diacylglycerol--glycerol-3-phosphate 3-phosphatidyltransferase synthesizes phosphatidylglycerophosphate (PGP). Sixth, phosphatidylglycerophosphatase and protein-tyrosine phosphatase dephosphorylates PGP to form phosphatidylglycerol (PG). Last, cardiolipin synthase catalyzes the synthesis of cardiolipin by transferring a phosphatidyl group from a second CDP-diacylglycerol to PG. It requires a divalent metal cation cofactor.

## Reactions among these elements
1. Dihydroxyacetone phosphate + NADH => Glycerol 3-phosphate + NAD; catalyst: Glycerol-3-phosphate dehydrogenase [NAD(+)], cytoplasmic (Gpd1)
2. Anteisotridecanoyl-CoA + Glycerol 3-phosphate => Coenzyme A + LysoPA(a-13:0/0:0); catalyst: Glycerol-3-phosphate acyltransferase
3. LysoPA(a-13:0/0:0) + (9Z,11Z)-Octadecadienoyl-CoA => PA(a-13:0/18:2(9Z,11Z)) + Coenzyme A; catalyst: 1-Acyl-sn-glycerol-3-phosphate acyltransferase epsilon
4. Cytidine triphosphate + PA(a-13:0/18:2(9Z,11Z)) => Pyrophosphate + CDP-DG(a-13:0/18:2(9Z,11Z)); catalyst: Phosphatidate cytidylyltransferase 2
5. CDP-DG(a-13:0/18:2(9Z,11Z)) + Glycerol 3-phosphate => PGP(a-13:0/18:2(9Z,11Z)) + Cytidine monophosphate; catalyst: CDP-diacylglycerol--glycerol-3-phosphate 3-phosphatidyltransferase, mitochondrial

## Proteins
Glycerol-3-phosphate dehydrogenase [NAD(+)], cytoplasmic (Gpd1, P13707); Glycerol-3-phosphate dehydrogenase [NAD(+)], cytoplasmic (Gpd1, Q5DTS5); 1-Acyl-sn-glycerol-3-phosphate acyltransferase epsilon (Agpat5, Q9D1E8); 1-acyl-sn-glycerol-3-phosphate acyltransferase epsilon (Agpat5, Q8CGN6); Phosphatidate cytidylyltransferase 2 (Cds2, Q99L43); Phosphatidate cytidylyltransferase 2 (Cds2, Q6NSU1); CDP-diacylglycerol--glycerol-3-phosphate 3-phosphatidyltransferase, mitochondrial (Pgs1, Q8BHF7); CDP-diacylglycerol--glycerol-3-phosphate 3-phosphatidyltransferase, mitochondrial (Pgs1, Q8R4R7); Phosphatidylglycerophosphatase and protein-tyrosine phosphatase 1 (Ptpmt1, Q66GT5); Phosphatidylglycerophosphatase and protein-tyrosine phosphatase 1 (Ptpmt1, Q9D622); Glycerol-3-phosphate acyltransferase; Cardiolipin synthase

## Genes in the diagram
Gpam, Crls1

## Metabolites
(9Z,11Z)-Octadecadienoyl-CoA; Anteisotridecanoyl-CoA; CDP-DG(a-13:0/18:2(9Z,11Z)); CDP-DG(a-15:0/a-13:0); Coenzyme A; Cytidine monophosphate; Cytidine triphosphate; Dihydroxyacetone phosphate; Glycerol 3-phosphate; Hydrogen Ion; LysoPA(a-13:0/0:0); NAD; NADH; PA(a-13:0/18:2(9Z,11Z)); PG(16:0/16:0); PGP(a-13:0/18:2(9Z,11Z)); Phosphate; Pyrophosphate; Water

## References
PMID 3027100, PMID 3755721, PMID 3015943, PMID 1721057, PMID 16682971, PMID 16141072